EXC-STARCH-N27 in Limosilactobacillus reuteri
Subsystem of I49 (AGStecher/OMM12-Resource), a genome-scale metabolic model of Limosilactobacillus reuteri. It holds 8 reactions and 5 genes.

reaction | equation | compartment | EC | gene rule | PMID
ATP phosphohydrolase (protein-secreting) | H2O + ATP → Phosphate + H+ + ADP | cytosol | 7.1.2.2, 3.6.3.14 | (QQR15128_1 and QQR15130_1) or QQR14170_1 | -
ATP phosphohydrolase (disaccharide-importing) | H2O [cytosol] + ATP [cytosol] + Amylotriose [extracellular space] → Phosphate [cytosol] + H+ [cytosol] + ADP [cytosol] + Amylotriose [cytosol] | several | 7.5.2.1, 3.6.3.19 | QQR14096_1 | -
alpha-amylase | Starch ⇌ Dextrin | cytosol | 3.2.1.1 | QQR15502_1 | -
alpha or beta glcosidase (acting on maltotridecaose) | 6 H2O + Maltotridecaose-e0 → D-Glucose + 6 Maltose | extracellular space | 3.2.1.1 | QQR15502_1 | -
Maltose-ABC transport | H2O [cytosol] + ATP [cytosol] + Maltose [extracellular space] → Phosphate [cytosol] + H+ [cytosol] + Maltose [cytosol] + ADP [cytosol] | several | 3.6.3.18, 3.6.3.19, 3.A.1.1.- | QQR14096_1 | -
alpha or beta glcosidase (acting on maltooctaose) | 3 H2O + Maltooctaose-e0 → 4 Maltose | extracellular space | 3.2.1.1 | QQR15502_1 | -
alpha or beta glcosidase (acting on maltohexose) | 2 H2O + Maltohexaose-e0 → 3 Maltose | extracellular space | 3.2.1.1 | QQR15502_1 | -
alpha or beta glcosidase (acting on maltoundecaose) | 5 H2O + Maltoundecaose-e0 → D-Glucose + 5 Maltose | extracellular space | 3.2.1.1 | QQR15502_1 | -

Genes: QQR15128_1, QQR15130_1, QQR14170_1, QQR14096_1, QQR15502_1